Ubiquinone and other terpenoid-quinone biosynthesis in an organism or community that the file does not name
Subsystem of iSyp821 (desmondlun/MOST), a genome-scale metabolic model of an organism or community that the file does not name. It holds 8 reactions and 8 genes.

reaction | equation | compartment | EC | gene rule | PMID
ICHORS: Chorismate hydroxymutase | Chorismate ⇌ Isochorismate | cytosol | 5.4.4.2 | A0999 | -
SEPHCC: 2-succinyl-5-enolpyruvyl-6-hydroxy-3-cyclohexene-1-carboxylate | 2-Oxoglutarate + H+ + Isochorismate → CO2 + 2-Succinyl-5-enolpyruvyl-6-hydroxy-3-cyclohexene-1-carboxylate | cytosol | - | A1531 | -
SHCHCS: 2-succinyl-6-hydroxy-2,4-cyclohexadiene-1-carboxylate synthase | 2-Succinyl-5-enolpyruvyl-6-hydroxy-3-cyclohexene-1-carboxylate → Pyruvate + 2-Succinyl-6-hydroxy-2,4-cyclohexadiene-1-carboxylate | cytosol | - | A1594 | -
SUCBZS: O-succinylbenzoate-CoA synthase | 2-Succinyl-6-hydroxy-2,4-cyclohexadiene-1-carboxylate → H2O + o-Succinylbenzoate | cytosol | 4.2.1.113 | A2642 | -
SUCBZL: O-Succinylbenzoate:CoA ligase (AMP-forming) | ATP + CoA + o-Succinylbenzoate → Diphosphate + AMP + O-Succinylbenzoyl-CoA | cytosol | 6.2.1.26 | A1250 | -
NPHS: Naphthoate synthase | O-Succinylbenzoyl-CoA → CoA + 1,4-Dihydroxy-2-naphthoate | cytosol | 4.1.3.36 | A0268 | -
DHNAPhT: rxn04673 | 1,4-Dihydroxy-2-naphthoate + Phytyl diphosphate → CO2 + Diphosphate + H+ + Demethylphylloquinone | cytosol | - | A1984 | -
DMPhQM: demethylphylloquinone methyltransferase | S-Adenosyl-L-methionine + Demethylphylloquinone → S-Adenosyl-L-homocysteine + H+ + Phylloquinone | cytosol | - | A1100 | -